Inositol phosphate metabolism in an organism or community that the file does not name
Subsystem of SRR9206395.asm1 (Gibbons-Lab/2021_microbiome_course_data), a genome-scale metabolic model of an organism or community that the file does not name. It holds 3 reactions and 3 genes.
The model file names no subsystems; reactions are grouped by the subsystem or pathway that their identifiers have in BiGG, VMH, KEGG or MetaCyc, so a group may be only a fragment of its pathway.

- D-Glucose 6-phosphate → 1D-myo-Inositol 1-phosphate in the cytosol. Myo Inositol 1 phosphate synthase (EC 5.5.1.4), encoded by k141_35_20.
- D-Glucose 6-phosphate ⇌ 1D-myo-Inositol 3-phosphate in the cytosol. 1D-myo-inositol-3-phosphate lyase (isomerizing) (EC 5.5.1.4), no gene assigned.
- H2O + 1D-myo-Inositol 3-phosphate → Myo-Inositol + Phosphate in the cytosol. 1D-myo-Inositol 3-phosphate phosphohydrolase (EC 3.1.3.25), encoded by k141_4_56 or k141_53_124.